Sulfur metabolism in Variovorax paradoxus EPS
Subsystem of KBase model GCF_000184745.1, a genome-scale metabolic model of Variovorax paradoxus EPS. It holds 5 reactions and 7 genes.
The model file names no subsystems; reactions are grouped by the subsystem or pathway that their identifiers have in BiGG, VMH, KEGG or MetaCyc, so a group may be only a fragment of its pathway.

reaction | equation | compartment | EC | gene rule | PMID
AMP,sulfite:acceptor oxidoreductase (adenosine-5'-phosphosulfate-forming) | APS + FADH2 => FAD + AMP + 2 H+ + Sulfite | cytosol | 1.8.99.2 | VARPA_RS12400 and VARPA_RS12405 | -
adenosine 3',5'-bisphosphate,sulfite:oxidized-thioredoxin oxidoreductase (3'-phosphoadenosine-5'-phosphosulfate -forming) | 3-phosphoadenylylsulfate + trdrd <=> Adenosine 3-5-bisphosphate + H+ + Sulfite + trdox | cytosol | 1.8.4.8 | VARPA_RS13105 | -
hydrogen-sulfide:NADP+ oxidoreductase | 3 H2O + 3 NADP + H2S <=> 3 NADPH + 3 H+ + Sulfite | cytosol | 1.8.1.2, 1.8.2.2 | VARPA_RS13115 | -
AMP,sulfite:thioredoxin-disulfide oxidoreductase(adenosine-5'-phosphosulfate-forming) | APS + trdrd => AMP + H+ + Sulfite + trdox | cytosol | 1.8.4.10 | VARPA_RS13105 | -
FMNH2-dependent monooxygenase (methanesulfonate) | O2 + FMNH2 + methanesulfonate => H2O + FMN + Formaldehyde + H+ + Sulfite | cytosol | 1.14.14.34 | VARPA_RS17430 and VARPA_RS13380 and VARPA_RS22340 | -